One subsystem of KBase model GCF_000023325.1, a genome-scale metabolic model of Kosmotoga olearia TBF 19.5.1: 4 reactions and 2 genes.
The model file names no subsystems; reactions are grouped by the subsystem or pathway that their identifiers have in BiGG, VMH, KEGG or MetaCyc, so a group may be only a fragment of its pathway.

- Pyruvate + H+ + Glyceraldehyde3-phosphate => CO2 + 1-deoxy-D-xylulose5-phosphate in the cytosol. 1-Deoxy-D-xylulose-5-phosphate pyruvate-lyase (carboxylating) (EC 2.2.1.7), encoded by KOLE_RS10675.
- ADP + H+ + 4-Methyl-5--2-phosphoethyl-thiazole => ATP + 4-Methyl-5--2-hydroxyethyl-thiazole in the cytosol. ATP:4-methyl-5-(2-hydroxyethyl)-thiazole 2-phosphotransferase (EC 2.7.1.50), no gene assigned.
- H+ + Toxopyrimidine + 4-Methyl-5--2-hydroxyethyl-thiazole => H2O + Thiamin in the cytosol. Thiamin hydrolase (EC 3.5.99.2), no gene assigned.
- ATP + Thiamin <=> AMP + TPP + H+ in the cytosol. ATP:thiamine diphosphotransferase (EC 2.7.6.2), encoded by KOLE_RS07055.

Subsystem: Thiamine metabolism